One subsystem of AGORA2 Streptococcus agalactiae LMG 15092, a genome-scale metabolic model of Streptococcus agalactiae LMG 15092, version 2.01: 3 reactions and 5 genes.

reaction | equation | compartment | EC | gene rule | PMID
geranial:NAD+ oxidoreductase | Water + Nicotinamide adenine dinucleotide + trans-Citral ⇌ Geranic acid + 2 proton + Nicotinamide adenine dinucleotide - reduced | cytosol | - | WP_000542446.1 or SAG0088_RS117760 | -
3-hydroxy-5-methylhex-4-enoyl-CoA:NAD+ oxidoreductase | 3-Hydroxy-5-methylhex-4-enoyl-CoA + Nicotinamide adenine dinucleotide ⇌ 5-Methyl-3-oxo-4-hexenoyl-CoA + proton + Nicotinamide adenine dinucleotide - reduced | cytosol | - | SAG0088_RS112055 | -
3-hydroxy-3-(4-methylpent-3-en-1-yl)glutaryl-CoA acetate-lyase | 3-Hydroxy-3-(4-methylpent-3-en-1-yl)glutaryl-CoA ⇌ 7-Methyl-3-oxo-6-octenoyl-CoA + Acetate | cytosol | - | WP_000654092.1 or SAG0088_RS118030 | -

Subsystem: Geraniol degradation